One subsystem of NL_bin_6_pep (JianfengLiu1/Biohydrogen_GEMs_iMeta), a genome-scale metabolic model of an organism or community that the file does not name: 3 reactions and 3 genes.
The model file names no subsystems; reactions are grouped by the subsystem or pathway that their identifiers have in BiGG, VMH, KEGG or MetaCyc, so a group may be only a fragment of its pathway.

1. Murein D,D-carboxypeptidase (murein5p3p) (periplasm), EC 3.4.16.4
   H2O + Two linked disacharide pentapeptide and tripeptide murein units (uncrosslinked, middle of chain) → D-Alanine + Two linked disacharide tetrapeptide and tripeptide murein units (uncrosslinked, middle of chain)  (periplasm)

2. Murein polymerizing transglycosylase
   2 Undecaprenyl-diphospho-N-acetylmuramoyl-(N-acetylglucosamine)-L-ala-D-glu-meso-2,6-diaminopimeloyl-D-ala-D-ala [cytosol] → 2 H+ [cytosol] + Two linked disacharide pentapeptide murein units (uncrosslinked, middle of chain) [periplasm] + 2 Undecaprenyl diphosphate [cytosol]
   Genes: NL_bin_6_GM000201 or NL_bin_6_GM000538 or (NL_bin_6_GM000538 and NL_bin_6_GM000984)

3. Murein crosslinking transpeptidase 1B:(A2pm->A2pm) (periplasm)
   Two linked disacharide pentapeptide murein units (uncrosslinked, middle of chain) → D-Alanyl-D-alanine + Two disacharide linked murein units, pentapeptide corsslinked tripeptide (A2pm->A2pm) (middle of chain)  (periplasm)

Genes: NL_bin_6_GM000201, NL_bin_6_GM000538, NL_bin_6_GM000984

Subsystem: Murein Biosynthesis